iCEL1314 (WalhoutLab/eFPA): Exchange with the environment
Organism: an organism or community that the file does not name
346 reactions and 1 gene.

1. EX00314
   Pyridoxine =>  (extracellular space)
   Genes: NA

2. EX00250
   Pyridoxal =>  (extracellular space)
   Genes: NA

3. EX00534
   Pyridoxamine =>  (extracellular space)
   Genes: NA

4. EX00853
   Cob(I)alamin =>  (extracellular space)
   Genes: NA

5. EX00194
   Adenosylcobalamin =>  (extracellular space)
   Genes: NA

6. EX02512
   Beta cyanoalanine =>  (extracellular space)
   Genes: NA

7. EX00257
   D-Gluconate =>  (extracellular space)
   Genes: NA

8. EX02630
   (S)-2-Hydroxyglutarate =>  (extracellular space)
   Genes: NA

9. EX00378
   Thiamin =>  (extracellular space)
   Genes: NA

10. EX00255
   Riboflavin =>  (extracellular space)
   Genes: NA

11. EX02076
   sedoheptulose =>  (extracellular space)
   Genes: NA

12. EX00864
   (R)-Pantothenate =>  (extracellular space)
   Genes: NA

13. EX00020
   AMP =>  (extracellular space)
   Genes: NA

14. EX00140
   N-Acetyl-D-glucosamine =>  (extracellular space)
   Genes: NA

15. EXC0055
   Lipopolysaccharide (bacteria) =>  (extracellular space)
   Genes: NA

16. EXC0054
   Peptidoglycan subunit of bacteria =>  (extracellular space)
   Genes: NA

17. EX02470
   Xanthurenic acid =>  (extracellular space)
   Genes: NA

18. EXC0056
   KDO(2)-lipid (A) =>  (extracellular space)
   Genes: NA

19. EXC0051
   Protein component of bacterial diet =>  (extracellular space)
   Genes: NA

20. EX00097
   L-Cysteine =>  (extracellular space)
   Genes: NA

21. EXC0053
   DNA component of bacterial diet =>  (extracellular space)
   Genes: NA

22. EXC0052
   RNA component of bacterial diet =>  (extracellular space)
   Genes: NA

23. EX03197
   (S)-3-Hydroxybutanoate =>  (extracellular space)
   Genes: NA

24. EX00093
   Glycerol 3-phosphate =>  (extracellular space)
   Genes: NA

25. EX00099
   beta-Alanine =>  (extracellular space)
   Genes: NA

26. EXC0059
   Phosphatidylglycerol (bacteria) =>  (extracellular space)
   Genes: NA

27. EXC0057
   Outer section of lipopolysaccharide (bacteria) =>  (extracellular space)
   Genes: NA

28. EX00130
   IMP =>  (extracellular space)
   Genes: NA

29. EX00153
   Nicotinamide =>  (extracellular space)
   Genes: NA

30. EX00440
   5-Methyltetrahydrofolate =>  (extracellular space)
   Genes: NA

31. EX00208
   Maltose =>  (extracellular space)
   Genes: NA

32. EX00157
   Phosphatidylcholine =>  (extracellular space)
   Genes: NA

33. EX00156
   4-Hydroxybenzoate =>  (extracellular space)
   Genes: NA

34. EX04722
   3alpha,7alpha,12alpha-Trihydroxy-5beta-cholestanoate =>  (extracellular space)
   Genes: NA

35. EX00475
   Cytidine =>  (extracellular space)
   Genes: NA

36. EX00881
   Deoxycytidine =>  (extracellular space)
   Genes: NA

37. EX00159
   D-Mannose =>  (extracellular space)
   Genes: NA

38. EX00158
   Citrate =>  (extracellular space)
   Genes: NA

39. EX05332
   Phenethylamine =>  (extracellular space)
   Genes: NA

40. EX00330
   Deoxyguanosine =>  (extracellular space)
   Genes: NA

41. EX05335
   Selenomethionine =>  (extracellular space)
   Genes: NA

42. EX01179
   3-(4-Hydroxyphenyl)pyruvate =>  (extracellular space)
   Genes: NA

43. EX00012
   Peptide =>  (extracellular space)
   Genes: NA

44. EX00288
   Bicarbonate =>  (extracellular space)
   Genes: NA

45. EX00016
   FAD =>  (extracellular space)
   Genes: NA

46. EX00704
   Superoxide anion =>  (extracellular space)
   Genes: NA

47. EX00366
   Urate =>  (extracellular space)
   Genes: NA

48. EXC0208
   Sphinganine 1-phosphate =>  (extracellular space)
   Genes: NA

49. EX06341
   7-alpha,27-Dihydroxycholesterol =>  (extracellular space)
   Genes: NA

50. EX00811
   trans-4-Hydroxycinnamate =>  (extracellular space)
   Genes: NA

51. EX01137
   S-Adenosylmethioninamine =>  (extracellular space)
   Genes: NA

52. EXC0201
   Sphingomyelin =>  (extracellular space)
   Genes: NA

53. EX00818
   D-Glucarate =>  (extracellular space)
   Genes: NA

54. EX05270
   Hexanoyl-CoA (n-C6:0CoA) =>  (extracellular space)
   Genes: NA

55. EX00956
   L-2-Aminoadipate =>  (extracellular space)
   Genes: NA

56. EX00954
   Indole-3-acetate =>  (extracellular space)
   Genes: NA

57. EX00081
   ITP =>  (extracellular space)
   Genes: NA

58. EX00080
   H+ <=>  (extracellular space)
   Genes: NA

59. EX00486
   Bilirubin =>  (extracellular space)
   Genes: NA

60. EX00082
   L-Tyrosine =>  (extracellular space)
   Genes: NA

61. EX00084
   Acetaldehyde =>  (extracellular space)
   Genes: NA

62. EX00086
   Urea =>  (extracellular space)
   Genes: NA

63. EX00089
   Sucrose =>  (extracellular space)
   Genes: NA

64. EX00696
   Prostaglandin D2 =>  (extracellular space)
   Genes: NA

65. EX05688
   Selenocysteine =>  (extracellular space)
   Genes: NA

66. EXC0058
   Phosphatidylethanolamine (bacteria) =>  (extracellular space)
   Genes: NA

67. EX00376
   Retinal =>  (extracellular space)
   Genes: NA

68. EX01330
   Sodium =>  (extracellular space)
   Genes: NA

69. EX01921
   glycocholate =>  (extracellular space)
   Genes: NA

70. EX01762
   Xanthosine =>  (extracellular space)
   Genes: NA

71. EX02505
   2-Phenylacetamide =>  (extracellular space)
   Genes: NA

72. EX01888
   Aminoacetone =>  (extracellular space)
   Genes: NA

73. EX00379
   Xylitol =>  (extracellular space)
   Genes: NA

74. EX00473
   Retinol =>  (extracellular space)
   Genes: NA

75. EX00009
   Phosphate <=>  (extracellular space)
   Genes: NA

76. EXC0216
   globoside =>  (extracellular space)
   Genes: NA

77. EX00124
   D-Galactose =>  (extracellular space)
   Genes: NA

78. EXC0214
   galactosyl glucosyl ceramide =>  (extracellular space)
   Genes: NA

79. EXC0213
   glucocerebroside =>  (extracellular space)
   Genes: NA

80. EX00123
   L-Leucine =>  (extracellular space)
   Genes: NA

81. EXC0211
   Sphingosine =>  (extracellular space)
   Genes: NA

82. EXC0210
   Sphingosine 1-phosphate =>  (extracellular space)
   Genes: NA

83. EX05635
   5-Hydroxyindoleacetate =>  (extracellular space)
   Genes: NA

84. EX00001
   H2O <=>  (extracellular space)
   Genes: NA

85. EX00121
   D-Ribose =>  (extracellular space)
   Genes: NA

86. EX01161
   3-4-Dihydroxyphenylacetate =>  (extracellular space)
   Genes: NA

87. EX00007
   O2 <=>  (extracellular space)
   Genes: NA

88. EX00075
   UTP =>  (extracellular space)
   Genes: NA

89. EX00575
   cAMP =>  (extracellular space)
   Genes: NA

90. EX04598
   Platelet-activating factor =>  (extracellular space)
   Genes: NA

91. EX00577
   D-Glyceraldehyde =>  (extracellular space)
   Genes: NA

92. EX00328
   L-Kynurenine =>  (extracellular space)
   Genes: NA

93. EX02188
   Peptidyl-L-lysine =>  (extracellular space)
   Genes: NA

94. EX00671
   (S)-3-Methyl-2-oxopentanoate =>  (extracellular space)
   Genes: NA

95. EX14819
   Fe3+ =>  (extracellular space)
   Genes: NA

96. EX06424
   tetradecanoate (n-C14:0) =>  (extracellular space)
   Genes: NA

97. EX00909
   Leukotriene A4 =>  (extracellular space)
   Genes: NA

98. EXC0174
   Ascaroside 7 =>  (extracellular space)
   Genes: NA

99. EX00002
   ATP =>  (extracellular space)
   Genes: NA

100. EX00127
   Oxidized glutathione =>  (extracellular space)
   Genes: NA

101. EX05828
   3-Methylimidazoleacetic acid =>  (extracellular space)
   Genes: NA

102. EX00272
   Tetrahydrobiopterin =>  (extracellular space)
   Genes: NA

103. EXC0072
   Soluble pool in bacterial diet =>  (extracellular space)
   Genes: NA

104. EX00906
   5,6-Dihydrothymine =>  (extracellular space)
   Genes: NA

105. EX00048
   Glyoxylate =>  (extracellular space)
   Genes: NA

106. EX03758
   Dopamine =>  (extracellular space)
   Genes: NA

107. EX01013
   3-Hydroxypropanoate =>  (extracellular space)
   Genes: NA

108. EX00037
   Glycine =>  (extracellular space)
   Genes: NA

109. EX00031
   D-Glucose =>  (extracellular space)
   Genes: NA

110. EX00032
   Protoheme =>  (extracellular space)
   Genes: NA

111. EX00033
   Acetate =>  (extracellular space)
   Genes: NA

112. EX00049
   L-Aspartate =>  (extracellular space)
   Genes: NA

113. EX01613
   Stachyose =>  (extracellular space)
   Genes: NA

114. EX01328
   hydroxide ion =>  (extracellular space)
   Genes: NA

115. EX17337
   7alpha-Hydroxy-3-oxo-4-cholestenoate =>  (extracellular space)
   Genes: NA

116. EX05519
   L-Allo-threonine =>  (extracellular space)
   Genes: NA

117. EX05455
   7alpha-Hydroxycholest-4-en-3-one =>  (extracellular space)
   Genes: NA

118. EX00134
   Putrescine =>  (extracellular space)
   Genes: NA

119. EX00191
   D-Glucuronate =>  (extracellular space)
   Genes: NA

120. EX00402
   D-Aspartate =>  (extracellular space)
   Genes: NA

121. EX00268
   6,7-Dihydrobiopterin =>  (extracellular space)
   Genes: NA

122. EX00133
   D-Alanine =>  (extracellular space)
   Genes: NA

123. EX00132
   Methanol =>  (extracellular space)
   Genes: NA

124. EX05697
   Selenate =>  (extracellular space)
   Genes: NA

125. EX01717
   4-Hydroxy-2-quinolinecarboxylic acid =>  (extracellular space)
   Genes: NA

126. EXC0181
   Ascaroside 18 =>  (extracellular space)
   Genes: NA

127. EX00785
   Urocanate =>  (extracellular space)
   Genes: NA

128. EX05356
   5-Hydroperoxy-6-trans-8,11,14-cis-eicosatetraenoate =>  (extracellular space)
   Genes: NA

129. EX11499
   L-sulfolactate =>  (extracellular space)
   Genes: NA

130. EX00780
   Serotonin =>  (extracellular space)
   Genes: NA

131. EX00262
   Hypoxanthine =>  (extracellular space)
   Genes: NA

132. EX00669
   gamma-L-Glutamyl-L-cysteine =>  (extracellular space)
   Genes: NA

133. EX00388
   Histamine =>  (extracellular space)
   Genes: NA

134. EX00544
   Homogentisate =>  (extracellular space)
   Genes: NA

135. EX00322
   2-Oxoadipate =>  (extracellular space)
   Genes: NA

136. EX00546
   Methylglyoxal =>  (extracellular space)
   Genes: NA

137. EX02094
   beta-Carotene =>  (extracellular space)
   Genes: NA

138. EX15610
   27-Hydroxycholesterol =>  (extracellular space)
   Genes: NA

139. EX00299
   Uridine =>  (extracellular space)
   Genes: NA

140. EX01419
   Cys-Gly =>  (extracellular space)
   Genes: NA

141. EX00387
   Guanosine =>  (extracellular space)
   Genes: NA

142. EX00708
   Iodide =>  (extracellular space)
   Genes: NA

143. EX00385
   Xanthine =>  (extracellular space)
   Genes: NA

144. EX03284
   L-3-Amino-isobutanoate =>  (extracellular space)
   Genes: NA

145. EX00111
   Dihydroxyacetone phosphate =>  (extracellular space)
   Genes: NA

146. EXC0161
   Ascaroside 5 =>  (extracellular space)
   Genes: NA

147. EXC0160
   Ascaroside 3 =>  (extracellular space)
   Genes: NA

148. EXC0163
   Ascaroside 1 =>  (extracellular space)
   Genes: NA

149. EXC0162
   Ascaroside 10 =>  (extracellular space)
   Genes: NA

150. EXC0001
   R total 2 position =>  (extracellular space)
   Genes: NA

151. EX00018
   Pyridoxal 5'-phosphate =>  (extracellular space)
   Genes: NA

152. EXC0065
   glycogen =>  (extracellular space)
   Genes: NA

153. EX02679
   Dodecanoate (n-C12:0) =>  (extracellular space)
   Genes: NA

154. EX00311
   Isocitrate =>  (extracellular space)
   Genes: NA

155. EX00022
   Pyruvate =>  (extracellular space)
   Genes: NA

156. EX00021
   S-Adenosyl-L-homocysteine =>  (extracellular space)
   Genes: NA

157. EX00019
   S-Adenosyl-L-methionine =>  (extracellular space)
   Genes: NA

158. EX00027
   Hydrogen peroxide =>  (extracellular space)
   Genes: NA

159. EX00026
   2-Oxoglutarate =>  (extracellular space)
   Genes: NA

160. EX00025
   L-Glutamate =>  (extracellular space)
   Genes: NA

161. EX01083
   Trehalose =>  (extracellular space)
   Genes: NA

162. EX00181
   D-Xylose =>  (extracellular space)
   Genes: NA

163. EX00183
   L-Valine =>  (extracellular space)
   Genes: NA

164. EX00185
   Cellobiose =>  (extracellular space)
   Genes: NA

165. EX00186
   L-Lactate =>  (extracellular space)
   Genes: NA

166. EX00187
   Cholesterol =>  (extracellular space)
   Genes: NA

167. EX00188
   L-Threonine =>  (extracellular space)
   Genes: NA

168. EX00532
   L-Arabinitol =>  (extracellular space)
   Genes: NA

169. EX00106
   Uracil =>  (extracellular space)
   Genes: NA

170. EX00189
   Ethanolamine =>  (extracellular space)
   Genes: NA

171. EX00108
   Anthranilate =>  (extracellular space)
   Genes: NA

172. EX00109
   2-Oxobutanoate =>  (extracellular space)
   Genes: NA

173. EX06232
   Molybdate =>  (extracellular space)
   Genes: NA

174. EX00253
   Nicotinate =>  (extracellular space)
   Genes: NA

175. EX00259
   L-Arabinose =>  (extracellular space)
   Genes: NA

176. EX00256
   D-Lactate =>  (extracellular space)
   Genes: NA

177. EX02946
   4-Acetamidobutanoate =>  (extracellular space)
   Genes: NA

178. EX00559
   Deoxyadenosine =>  (extracellular space)
   Genes: NA

179. EX00116
   Glycerol =>  (extracellular space)
   Genes: NA

180. EX00094
   Sulfite =>  (extracellular space)
   Genes: NA

181. EX00315
   Spermidine =>  (extracellular space)
   Genes: NA

182. EX01996
   Acetylcholine =>  (extracellular space)
   Genes: NA

183. EX00077
   Ornithine =>  (extracellular space)
   Genes: NA

184. EX00719
   Glycine betaine =>  (extracellular space)
   Genes: NA

185. EX00407
   L-Isoleucine =>  (extracellular space)
   Genes: NA

186. EX00072
   L-Ascorbate =>  (extracellular space)
   Genes: NA

187. EX00197
   3-Phospho-D-glycerate =>  (extracellular space)
   Genes: NA

188. EXC0152
   Random peptide (special aminoacid carrier) =>  (extracellular space)
   Genes: NA

189. EX00011
   CO2 =>  (extracellular space)
   Genes: NA

190. EX02737
   Phosphatidylserine =>  (extracellular space)
   Genes: NA

191. EXC0159
   Ascaroside 2 =>  (extracellular space)
   Genes: NA

192. EXC0013
   Ubiquinone-8 =>  (extracellular space)
   Genes: NA

193. EX00455
   NMN =>  (extracellular space)
   Genes: NA

194. EX00219
   arachidonic acid =>  (extracellular space)
   Genes: NA

195. EX01132
   N-Acetyl-D-galactosamine =>  (extracellular space)
   Genes: NA

196. EX00214
   Thymidine =>  (extracellular space)
   Genes: NA

197. EX00245
   Taurine =>  (extracellular space)
   Genes: NA

198. EX00243
   Lactose =>  (extracellular space)
   Genes: NA

199. EX00329
   D-Glucosamine =>  (extracellular space)
   Genes: NA

200. EX01879
   5-Oxoproline =>  (extracellular space)
   Genes: NA

201. EX00318
   L-Carnitine =>  (extracellular space)
   Genes: NA

202. EX00014
   Ammonium =>  (extracellular space)
   Genes: NA

203. EX00059
   Sulfate =>  (extracellular space)
   Genes: NA

204. EX00320
   Thiosulfate =>  (extracellular space)
   Genes: NA

205. EX00073
   L-Methionine =>  (extracellular space)
   Genes: NA

206. EX00249
   Hexadecanoate (n-C16:0) =>  (extracellular space)
   Genes: NA

207. EX00643
   5-Hydroxy-L-tryptophan =>  (extracellular space)
   Genes: NA

208. EX00642
   4-Hydroxyphenylacetate =>  (extracellular space)
   Genes: NA

209. EX00054
   Adenosine 3',5'-bisphosphate =>  (extracellular space)
   Genes: NA

210. EX03722
   Quinolinate =>  (extracellular space)
   Genes: NA

211. EX00051
   Reduced glutathione =>  (extracellular space)
   Genes: NA

212. EX02165
   Leukotriene B4 =>  (extracellular space)
   Genes: NA

213. EX03917
   5alpha-Dihydrotestosterone =>  (extracellular space)
   Genes: NA

214. EX05127
   N-Methylhistamine =>  (extracellular space)
   Genes: NA

215. EX00114
   Choline =>  (extracellular space)
   Genes: NA

216. EX00670
   sn-Glycero-3-phosphocholine =>  (extracellular space)
   Genes: NA

217. EX04230
   Lysophosphatidylcholine =>  (extracellular space)
   Genes: NA

218. EX05122
   taurocholic acid =>  (extracellular space)
   Genes: NA

219. EX04853
   w-hydroxyl leukotriene B4 =>  (extracellular space)
   Genes: NA

220. EX00777
   Retinoate =>  (extracellular space)
   Genes: NA

221. EX00565
   trimethylamine =>  (extracellular space)
   Genes: NA

222. EX00266
   Glycolaldehyde =>  (extracellular space)
   Genes: NA

223. EX01530
   octadecanoate (n-C18:0) =>  (extracellular space)
   Genes: NA

224. EX00523
   Androsterone =>  (extracellular space)
   Genes: NA

225. EX00526
   Deoxyuridine =>  (extracellular space)
   Genes: NA

226. EX01326
   Hydrogen cyanide =>  (extracellular space)
   Genes: NA

227. EX00294
   Inosine =>  (extracellular space)
   Genes: NA

228. EX00058
   Formate =>  (extracellular space)
   Genes: NA

229. EX00483
   Tyramine =>  (extracellular space)
   Genes: NA

230. EX00469
   Ethanol =>  (extracellular space)
   Genes: NA

231. EX00655
   Xanthosine 5'-phosphate =>  (extracellular space)
   Genes: NA

232. EX05852
   2-Hydroxyphenylacetate =>  (extracellular space)
   Genes: NA

233. EXC0142
   phospholipid component of E. coli diet =>  (extracellular space)
   Genes: NA

234. EXC0141
   3-mercaptolactate-cysteine disulfide =>  (extracellular space)
   Genes: NA

235. EX01211
   Procollagen 5-hydroxy-L-lysine =>  (extracellular space)
   Genes: NA

236. EX00232
   Succinic semialdehyde =>  (extracellular space)
   Genes: NA

237. EX00233
   4-Methyl-2-oxopentanoate =>  (extracellular space)
   Genes: NA

238. EX17339
   7alpha,12alpha-Dihydroxycholest-4-en-3-one =>  (extracellular space)
   Genes: NA

239. EX02918
   1-Methylnicotinamide =>  (extracellular space)
   Genes: NA

240. EX00238
   potassium =>  (extracellular space)
   Genes: NA

241. EX00239
   dCMP =>  (extracellular space)
   Genes: NA

242. EX11135
   androsterone glucuronide =>  (extracellular space)
   Genes: NA

243. EX00334
   4-Aminobutanoate =>  (extracellular space)
   Genes: NA

244. EX00438
   N-Carbamoyl-L-aspartate =>  (extracellular space)
   Genes: NA

245. EX00439
   N-Formimidoyl-L-glutamate =>  (extracellular space)
   Genes: NA

246. EX00047
   L-Lysine =>  (extracellular space)
   Genes: NA

247. EXC0203
   sphingosylphosphorylcholine =>  (extracellular space)
   Genes: NA

248. EX00041
   L-Alanine =>  (extracellular space)
   Genes: NA

249. EX00042
   Succinate =>  (extracellular space)
   Genes: NA

250. EX05402
   Melibiose =>  (extracellular space)
   Genes: NA

251. EX00163
   Propionate (n-C3:0) =>  (extracellular space)
   Genes: NA

252. EX04227
   Octopamine =>  (extracellular space)
   Genes: NA

253. EX14818
   Fe2+ =>  (extracellular space)
   Genes: NA

254. EX00166
   Phenylpyruvate =>  (extracellular space)
   Genes: NA

255. EX00167
   UDP-D-glucuronate =>  (extracellular space)
   Genes: NA

256. EX00164
   Acetoacetate =>  (extracellular space)
   Genes: NA

257. EX00437
   N2-Acetyl-L-ornithine =>  (extracellular space)
   Genes: NA

258. EX01060
   3,5-Diiodo-L-tyrosine =>  (extracellular space)
   Genes: NA

259. EX00301
   ADPribose =>  (extracellular space)
   Genes: NA

260. EX00632
   3-Hydroxyanthranilate =>  (extracellular space)
   Genes: NA

261. EX00794
   D-Sorbitol =>  (extracellular space)
   Genes: NA

262. EX11061
   retinoyl glucuronide =>  (extracellular space)
   Genes: NA

263. EXC0207
   Sphinganine =>  (extracellular space)
   Genes: NA

264. EX00535
   Testosterone =>  (extracellular space)
   Genes: NA

265. EX03793
   N6,N6,N6-Trimethyl-L-lysine =>  (extracellular space)
   Genes: NA

266. EXC0060
   Phosphatidylserine (bacteria) =>  (extracellular space)
   Genes: NA

267. EXC0202
   Ceramide 1-phosphate =>  (extracellular space)
   Genes: NA

268. EX05512
   Deoxyinosine =>  (extracellular space)
   Genes: NA

269. EX00095
   D-Fructose =>  (extracellular space)
   Genes: NA

270. EX05787
   Bilirubin beta-diglucuronide =>  (extracellular space)
   Genes: NA

271. EX05100
   3-Ureidoisobutyrate =>  (extracellular space)
   Genes: NA

272. EXC0135
   Vaccenic acid =>  (extracellular space)
   Genes: NA

273. EX00427
   Prostaglandin H2 =>  (extracellular space)
   Genes: NA

274. EXC0063
   Cardiolipin (bacteria) =>  (extracellular space)
   Genes: NA

275. EX00588
   Choline phosphate =>  (extracellular space)
   Genes: NA

276. EX00422
   triacylglycerol =>  (extracellular space)
   Genes: NA

277. EX00160
   Glycolate =>  (extracellular space)
   Genes: NA

278. EX01755
   Thiocyanate =>  (extracellular space)
   Genes: NA

279. EX00584
   Prostaglandin E2 =>  (extracellular space)
   Genes: NA

280. EX00695
   Cholate =>  (extracellular space)
   Genes: NA

281. EX02642
   N-Carbamoyl-beta-alanine =>  (extracellular space)
   Genes: NA

282. EX01697
   Galactitol =>  (extracellular space)
   Genes: NA

283. EX02415
   Histone-L-Lysine =>  (extracellular space)
   Genes: NA

284. EX00429
   5,6-dihydrouracil =>  (extracellular space)
   Genes: NA

285. EX00583
   Propylene glycol =>  (extracellular space)
   Genes: NA

286. EX01194
   Phosphatidylinositol =>  (extracellular space)
   Genes: NA

287. EX00162
   R total =>  (extracellular space)
   Genes: NA

288. EX00506
   L-Cysteate =>  (extracellular space)
   Genes: NA

289. EX00631
   D-Glycerate 2-phosphate =>  (extracellular space)
   Genes: NA

290. EX00152
   L-Asparagine =>  (extracellular space)
   Genes: NA

291. EX00355
   3,4-Dihydroxy-L-phenylalanine =>  (extracellular space)
   Genes: NA

292. EX00398
   Tryptamine =>  (extracellular space)
   Genes: NA

293. EX00346
   Ethanolamine phosphate =>  (extracellular space)
   Genes: NA

294. EX00079
   L-Phenylalanine =>  (extracellular space)
   Genes: NA

295. EX00344
   phosphatidylglycerol =>  (extracellular space)
   Genes: NA

296. EX00101
   5,6,7,8-Tetrahydrofolate =>  (extracellular space)
   Genes: NA

297. EX01595
   linoleic acid (all cis C18:2) n-6 =>  (extracellular space)
   Genes: NA

298. EX01885
   monoacylglycerol 2 =>  (extracellular space)
   Genes: NA

299. EX00979
   O-Acetyl-L-serine =>  (extracellular space)
   Genes: NA

300. EX02763
   enol-Phenylpyruvate =>  (extracellular space)
   Genes: NA

301. EX06001
   3-Hydroxy-2-methylpropanoate =>  (extracellular space)
   Genes: NA

302. EX18126
   1-Acyl-sn-glycero-3-phosphoglycerol =>  (extracellular space)
   Genes: NA

303. EX00350
   Phosphatidylethanolamine =>  (extracellular space)
   Genes: NA

304. EX00504
   Folate =>  (extracellular space)
   Genes: NA

305. EX00242
   Guanine =>  (extracellular space)
   Genes: NA

306. EX18125
   1-Acyl-sn-glycero-3-phosphoserine =>  (extracellular space)
   Genes: NA

307. EX00178
   Thymine =>  (extracellular space)
   Genes: NA

308. EX05684
   Selenite =>  (extracellular space)
   Genes: NA

309. EX00137
   myo-Inositol =>  (extracellular space)
   Genes: NA

310. EX00122
   Fumarate =>  (extracellular space)
   Genes: NA

311. EX00147
   Adenine =>  (extracellular space)
   Genes: NA

312. EX15519
   25-Hydroxycholesterol =>  (extracellular space)
   Genes: NA

313. EX00141
   3-Methyl-2-oxobutanoate =>  (extracellular space)
   Genes: NA

314. EX05422
   Dehydroascorbate =>  (extracellular space)
   Genes: NA

315. EX00143
   5,10-Methylenetetrahydrofolate =>  (extracellular space)
   Genes: NA

316. EX01103
   Orotidine 5'-phosphate =>  (extracellular space)
   Genes: NA

317. EX00074
   Phosphoenolpyruvate =>  (extracellular space)
   Genes: NA

318. EX00459
   dTTP =>  (extracellular space)
   Genes: NA

319. EX00148
   L-Proline =>  (extracellular space)
   Genes: NA

320. EX00149
   L-Malate =>  (extracellular space)
   Genes: NA

321. EX00212
   Adenosine =>  (extracellular space)
   Genes: NA

322. EX01205
   D-3-Amino-isobutanoate =>  (extracellular space)
   Genes: NA

323. EX00698
   Chloride =>  (extracellular space)
   Genes: NA

324. EX00295
   Orotate =>  (extracellular space)
   Genes: NA

325. EX01181
   4-Trimethylammoniobutanoate =>  (extracellular space)
   Genes: NA

326. EX05984
   2-Hydroxybutyrate =>  (extracellular space)
   Genes: NA

327. EX01185
   Nicotinate D-ribonucleotide =>  (extracellular space)
   Genes: NA

328. EX00068
   Thiamine diphosphate =>  (extracellular space)
   Genes: NA

329. EX00067
   Formaldehyde =>  (extracellular space)
   Genes: NA

330. EX00354
   D-Fructose 1,6-bisphosphate =>  (extracellular space)
   Genes: NA

331. EX00065
   L-Serine =>  (extracellular space)
   Genes: NA

332. EX00064
   L-Glutamine =>  (extracellular space)
   Genes: NA

333. EX00062
   L-Arginine =>  (extracellular space)
   Genes: NA

334. EX00061
   FMN =>  (extracellular space)
   Genes: NA

335. EX00352
   D-Glucosamine 6-phosphate =>  (extracellular space)
   Genes: NA

336. EX00078
   L-Tryptophan =>  (extracellular space)
   Genes: NA

337. EX01801
   Deoxyribose =>  (extracellular space)
   Genes: NA

338. EX04677
   5-Amino-1-(5-Phospho-D-ribosyl)imidazole-4-carboxamide =>  (extracellular space)
   Genes: NA

339. EX15520
   7-alpha,25-Dihydroxycholesterol =>  (extracellular space)
   Genes: NA

340. EX00170
   5-Methylthioadenosine =>  (extracellular space)
   Genes: NA

341. EX03479
   5-Formyltetrahydrofolate =>  (extracellular space)
   Genes: NA

342. EX00750
   Spermine =>  (extracellular space)
   Genes: NA

343. EX00135
   L-Histidine =>  (extracellular space)
   Genes: NA

344. EX00940
   alpha-Ketoglutaramate =>  (extracellular space)
   Genes: NA

345. EX04317
   1-Alkyl-2-lyso-sn-glycero-3-phosphocholine =>  (extracellular space)
   Genes: NA

346. EX00942
   3',5'-Cyclic GMP =>  (extracellular space)
   Genes: NA